AGORA2 Aeromonas hydrophila ML09 119: Isoquinoline alkaloid biosynthesis
Organism: Aeromonas hydrophila ML09 119
3 reactions and 3 genes.

1. (R)-reticuline:NADP+ oxidoreductase (RTCLNOR)
   1,2-Dehydroreticulinium + NADPH <=> NADP+ + (R)-Reticuline  (cytosol)
   Genes: AHML_RS18610

2. S-Adenosyl-L-methionine:unsaturated-phospholipid methyltransferase (SALMMT)
   S-Adenosyl-L-methionine + Phospholipid olefinic fatty acid <=> S-Adenosyl-L-homocysteine + H+ + Phospholipid methylene fatty acid  (cytosol)
   Genes: AHML_RS00475

3. tetrahydropalmatine:oxygen oxidoreductase (THPOR)
   H+ + 2 O2 + Tetrahydropalmatine => 2 Hydrogen peroxide + Palmatine  (cytosol)
   Genes: WP_016350684.1